Glutamate metabolism in Kocuria palustris PEL
Subsystem of AGORA 1.03 Kocuria palustris PEL, a genome-scale metabolic model of Kocuria palustris PEL. It holds 10 reactions and 12 genes.

1. glutamate racemase, EC 5.1.1.3
   D-Glutamate <-> L-glutamate(1-)  (cytosol)
   Genes: 1236550.3.peg.1628

2. 4-aminobutyrate transaminase
   4-Aminobutanoate + 2-Oxoglutarate <-> L-glutamate(1-) + Succinic semialdehyde  (cytosol)
   Genes: g.25806.CDS.1918

3. Glutamine Synthetase, EC 6.3.1.2
   ATP + L-glutamate(1-) + Ammonium -> ADP + L-glutamine + proton + hydrogenphosphate  (cytosol)
   Genes: 1236550.3.peg.1346 or 1236550.3.peg.1348

4. glutaminase, EC 1.4.1.13, 1.4.7.1, 3.5.1.2
   L-glutamine + Water -> L-glutamate(1-) + Ammonium  (cytosol)
   Genes: 1236550.3.peg.322

5. glutamate dehydrogenase (NAD), EC 1.4.1.2, 1.4.1.3, 1.4.1.4
   L-glutamate(1-) + Water + Nicotinamide adenine dinucleotide -> 2-Oxoglutarate + proton + Nicotinamide adenine dinucleotide - reduced + Ammonium  (cytosol)
   Genes: 1236550.3.peg.428

6. glutamate dehydrogenase (NADP), EC 1.4.1.13, 1.4.1.3, 1.4.1.4
   L-glutamate(1-) + Water + Nicotinamide adenine dinucleotide phosphate <-> 2-Oxoglutarate + proton + Nicotinamide adenine dinucleotide phosphate - reduced + Ammonium  (cytosol)
   Genes: 1236550.3.peg.840

7. L-Glutamate:NADP+ oxidoreductase (transaminating)
   2 L-glutamate(1-) + Nicotinamide adenine dinucleotide phosphate <-> 2-Oxoglutarate + L-glutamine + proton + Nicotinamide adenine dinucleotide phosphate - reduced  (cytosol)
   Genes: g.25806.CDS.126 and g.25806.CDS.114

8. glutamate synthase (NADPH), EC 1.4.1.13
   2-Oxoglutarate + L-glutamine + proton + Nicotinamide adenine dinucleotide phosphate - reduced -> 2 L-glutamate(1-) + Nicotinamide adenine dinucleotide phosphate  (cytosol)
   Genes: 1236550.3.peg.24 or 1236550.3.peg.25

9. 1-pyrroline-5-carboxylate dehydrogenase, EC 1.2.1.88, 1.5.1.12
   1-Pyrroline-5-carboxylate + 2 Water + Nicotinamide adenine dinucleotide -> L-glutamate(1-) + proton + Nicotinamide adenine dinucleotide - reduced  (cytosol)
   Genes: g.25806.CDS.464

10. 1-pyrroline-5-carboxylate dehydrogenase, EC 1.2.1.88, 1.5.1.12
   L-Glutamate 5-semialdehyde + Water + Nicotinamide adenine dinucleotide -> L-glutamate(1-) + 2 proton + Nicotinamide adenine dinucleotide - reduced  (cytosol)
   Genes: g.25806.CDS.464

Genes: g.25806.CDS.1918, 1236550.3.peg.1346, 1236550.3.peg.1348, 1236550.3.peg.428, 1236550.3.peg.840, 1236550.3.peg.322, g.25806.CDS.126, g.25806.CDS.114, 1236550.3.peg.1628, 1236550.3.peg.24, 1236550.3.peg.25, g.25806.CDS.464